Polycyclic aromatic hydrocarbon degradation in Pseudomonas fulva (strain 12-X)
Subsystem of Path2Models BMID000000141658, a genome-scale metabolic model of Pseudomonas fulva (strain 12-X). It holds 2 reactions and 5 genes.
The model assigns no subsystems; reactions are grouped by the KEGG pathway of their KEGG reaction, so a group may be only a fragment of its pathway. Arrows are two-way because the pipeline did not curate directions.

1. Protocatechuate:oxygen 3,4-oxidoreductase (decyclizing) (MNXR4119_i), EC 1.13.11.3
   2 H(+) + 3-carboxy-cis,cis-muconate(3-) <=> 3,4-dihydroxybenzoate + dioxygen  (intracellular)
   Genes: Psefu_2781 or Psefu_2782 or MetaCyc_GHQV_2831_MONOMER or MetaCyc_GHQV_2832_MONOMER

2. Phthalate,NADH:oxygen oxidoreductase (4,5-hydroxylating) (MNXR7513_i), EC 1.14.12.7
   H(+) + NADH(2-) + phthalate(2-) + dioxygen <=> cis-4,5-dihydroxycyclohexa-2,6-diene-1,2-dicarboxylate(2-) + NAD(+)  (intracellular)
   Genes: MetaCyc_GHQV_4129_MONOMER

Genes: Psefu_2781, Psefu_2782, MetaCyc_GHQV_2831_MONOMER, MetaCyc_GHQV_2832_MONOMER, MetaCyc_GHQV_4129_MONOMER